Pyrimidine metabolism in Eggerthella sp. YY7918
Subsystem of KBase model GCF_000270285.1, a genome-scale metabolic model of Eggerthella sp. YY7918. It holds 23 reactions and 21 genes.
The model file names no subsystems; reactions are grouped by the subsystem or pathway that their identifiers have in BiGG, VMH, KEGG or MetaCyc, so a group may be only a fragment of its pathway.

- ATP + CMP + H+ <=> ADP + CDP in the cytosol. ATP:CMP phosphotransferase (EC 2.7.4.14, 2.7.4.25), encoded by EGYY_RS08035.
- ATP + CDP <=> ADP + CTP in the cytosol. ATP:CDP phosphotransferase (EC 2.7.4.6), encoded by EGYY_RS05430.
- CTP + trdrd => H2O + dCTP + trdox in the cytosol. 2'-Deoxyuridine 5'-triphosphate:oxydized-thioredoxin 2'-oxidoreductase (EC 1.17.4.2), encoded by EGYY_RS12360 and EGYY_RS11910 and EGYY_RS01895.
- ATP + dCDP <=> ADP + dCTP in the cytosol. ATP:dCDP phosphotransferase (EC 2.7.4.6), encoded by EGYY_RS05430.
- NADPH + H+ + trdox <=> NADP + trdrd in the cytosol. NADPH:oxidized-thioredoxin oxidoreductase (EC 1.6.4.5, 1.8.1.9), encoded by EGYY_RS08455.
- UTP + trdrd => H2O + dUTP + trdox in the cytosol. 2'-Deoxyuridine 5'-triphosphate:oxydized-thioredoxin 2'-oxidoreductase (EC 1.17.4.2), encoded by EGYY_RS01895 and EGYY_RS11910 and EGYY_RS12360.
- ATP + dUDP <=> ADP + dUTP in the cytosol. ATP:dUDP phosphotransferase (EC 2.7.4.6), encoded by EGYY_RS05430.
- H2O + dUTP => PPi + 2 H+ + dUMP in the cytosol. dUTP nucleotidohydrolase (EC 3.6.1.19, 3.6.1.23), encoded by EGYY_RS06355.
- 5-10-Methylenetetrahydrofolate + dUMP => dTMP + Dihydrofolate in the cytosol. 5,10-Methylenetetrahydrofolate:dUMP C-methyltransferase (EC 2.1.1.45), no gene assigned.
- ATP + H+ + dTMP <=> ADP + dTDP in the cytosol. ATP:dTMP phosphotransferase (EC 2.7.4.12, 2.7.4.13, 2.7.4.9), encoded by EGYY_RS04885.
- ATP + dTDP <=> ADP + TTP in the cytosol. ATP:dTDP phosphotransferase (EC 2.7.4.6), encoded by EGYY_RS05430.
- ATP + H+ + dCMP <=> ADP + dCDP in the cytosol. ATP:dCMP phosphotransferase (EC 2.7.4.14, 2.7.4.25), encoded by EGYY_RS08035.
- PRPP + Orotate => PPi + H+ + Orotidylic acid in the cytosol. Orotidine-5'-phosphate:diphosphate phospho-alpha-D-ribosyl-transferase (EC 2.4.2.10), encoded by EGYY_RS10835.
- H+ + Orotidylic acid => CO2 + UMP in the cytosol. orotidine-5'-phosphate carboxy-lyase (UMP-forming) (EC 4.1.1.23), encoded by EGYY_RS06610.
- ATP + H+ + UMP => ADP + UDP in the cytosol. ATP:UMP phosphotransferase (EC 2.7.4.14, 2.7.4.22, 2.7.4.4), no gene assigned.
- H2O + S-Dihydroorotate <=> H+ + N-Carbamoyl-L-aspartate in the cytosol. (S)-Dihydroorotate amidohydrolase (EC 3.5.2.3), encoded by EGYY_RS06690.
- ITP + Cytidine <=> CMP + H+ + IDP in the cytosol. ITP:cytidine 5'-phosphotransferase (EC 2.7.1.48), encoded by EGYY_RS08035.
- H2O + 2 ATP + L-Glutamine + H2CO3 => 2 ADP + Phosphate + L-Glutamate + 2 H+ + Carbamoylphosphate in the cytosol. hydrogen-carbonate:L-glutamine amido-ligase (ADP-forming, carbamate-phosphorylating) (EC 6.3.5.5), encoded by EGYY_RS06680 and EGYY_RS06685.
- L-Aspartate + Carbamoylphosphate => Phosphate + H+ + N-Carbamoyl-L-aspartate in the cytosol. Carbamoyl-phosphate:L-aspartate carbamoyltransferase (EC 2.1.3.2), encoded by EGYY_RS06695.
- Phosphate + Deoxyuridine <=> Uracil + deoxyribose-1-phosphate in the cytosol. deoxyuridine:orthophosphate 2-deoxy-D-ribosyltransferase (EC 2.4.2.1, 2.4.2.23, 2.4.2.3), encoded by EGYY_RS08420.
- Uracil + ribose-5-phosphate => H2O + Pseudouridine 5'-phosphate in the cytosol. uracil hydro-lyase (adding D-ribose 5-phosphate;pseudouridine-5'-phosphate-forming) (EC 3.2.-.-, 4.2.1.70), encoded by (EGYY_RS09465 and EGYY_RS05730) or (EGYY_RS08050 and EGYY_RS06735).
- Uracil + PRPP => PPi + H+ + UMP in the cytosol. UMP:diphosphate phospho-alpha-D-ribosyltransferase (EC 2.4.2.9), encoded by EGYY_RS06700 and EGYY_RS09535.
- ATP + UDP <=> ADP + UTP in the cytosol. ATP:UDP phosphotransferase (EC 2.7.4.6), encoded by EGYY_RS05430.

Genes: EGYY_RS08035, EGYY_RS05430, EGYY_RS12360, EGYY_RS11910, EGYY_RS01895, EGYY_RS06610, EGYY_RS10835, EGYY_RS06690, EGYY_RS09465, EGYY_RS05730, EGYY_RS08050, EGYY_RS06735, EGYY_RS06700, EGYY_RS09535, EGYY_RS06695, EGYY_RS06680, EGYY_RS06685, EGYY_RS08420, EGYY_RS06355, EGYY_RS04885, EGYY_RS08455